One subsystem of EMBL GEMs Arthrobacter crystallopoietes DSM 20117, a genome-scale metabolic model of Arthrobacter crystallopoietes DSM 20117: 15 reactions and 1 gene.
The model file names no subsystems; reactions are grouped by the subsystem or pathway that their identifiers have in BiGG, VMH, KEGG or MetaCyc, so a group may be only a fragment of its pathway.

1. Ketogluconate transport via diffusion  extracellular to periplasm
   2-Dehydro-D-gluconate [extracellular space] <-> 2-Dehydro-D-gluconate [periplasm]

2. 4-hydroxybenzaldehyde transport via diffusion (extracellular to periplasm)
   4-Hydroxybenzaldehyde [extracellular space] <-> 4-Hydroxybenzaldehyde [periplasm]

3. Arsenate transporter (extracellular to periplasm)
   Arsenate [extracellular space] <-> Arsenate [periplasm]

4. Benzyl alcohol transport via diffusion (extraorganism to periplasm)
   Benzyl alcohol [periplasm] <-> Benzyl alcohol [extracellular space]

5. Benzoate transport via diffusion (extracellular to periplasm)
   Benzoate [extracellular space] <-> Benzoate [periplasm]

6. CHOLS LPAREN ex RPAREN
   Choline sulfate [extracellular space] <-> Choline sulfate [periplasm]

7. 4-hydroxyphenylacetate transport via diffusion (extracellular to periplasm)
   4-Hydroxyphenylacetate [extracellular space] <-> 4-Hydroxyphenylacetate [periplasm]
   Genes: WP_074700776.1

8. Isobutyrate transport via diffusion (extracellular to periplasm)
   Isobutyrate [extracellular space] <-> Isobutyrate [periplasm]

9. KDO(2)-lipid IV A transport via vector (periplasm to extracellular)
   KDO(2)-lipid IV(A) [periplasm] -> KDO(2)-lipid IV(A) [extracellular space]

10. Xylt1
   M-Xylene [extracellular space] <-> M-Xylene [periplasm]

11. Protoheme transport irreversible out via diffusion (periplasm to extracellular)
   Protoheme [periplasm] -> Protoheme [extracellular space]

12. P Xylt1
   P-methyltoluene [extracellular space] <-> P-methyltoluene [periplasm]

13. Salmochelin S4 Fe III transport via ton system extracellular
   H+ [periplasm] + Salmochelin-S4-Fe-III [extracellular space] -> H+ [cytosol] + Salmochelin-S4-Fe-III [periplasm]

14. Vanillin transport via diffusion  extracellular to periplasm
   Vanillin [extracellular space] <-> Vanillin [periplasm]

15. Vanillate transport via diffusion  extracellular to periplasm
   Vanillate [extracellular space] <-> Vanillate [periplasm]

Subsystem: Transport, Outer Membrane